Methionine and cysteine metabolism in Acinetobacter radioresistens SH164
Subsystem of AGORA2 Acinetobacter radioresistens SH164, a genome-scale metabolic model of Acinetobacter radioresistens SH164, version 2.01. It holds 18 reactions and 23 genes.

1. Methyltransferase (5MTHCYST), EC 2.1.1.-
   5 Methyltetrahydropteroyltri L glutamate + S-Adenosyl-L-homocysteine + proton <-> S-Adenosyl-L-methionine + Tetrahydropteroyltri L glutamate  (cytosol)
   Genes: HMPREF0018_RS08330 or WP_005019675.1 or WP_005019764.1

2. Adenosylhomocysteinase (AHC), EC 3.3.1.1
   S-Adenosyl-L-homocysteine + Water <-> Adenosine + L-homocysteine  (cytosol)
   Genes: HMPREF0018_RS02950 or WP_005015098.1

3. O-Acetyl-L-homoserine acetate-lyase (AHSERL3), EC 2.5.1.49
   O-Acetyl-L-homoserine + Reduced thioredoxin + thiosulfate(2-) <-> Acetate + proton + L-homocysteine + Sulfite + Oxidized thioredoxin  (cytosol)
   Genes: HMPREF0018_RS12465 or HMPREF0018_RS09400

4. Cystathionine Beta-Synthase (CYSTS), EC 4.2.1.22
   L-homocysteine + L-serine -> L-cystathionine + Water  (cytosol)
   Genes: 575589.3.2188_7.peg

5. Methionine Synthase (METS), EC 2.1.1.13
   5-Methyltetrahydrofolate + L-homocysteine -> proton + L-methionine + 5,6,7,8-Tetrahydrofolate  (cytosol)
   Genes: 575589.3.1562.peg

6. Methionine Adenosyltransferase (METAT), EC 2.5.1.6
   ATP + Water + L-methionine -> S-Adenosyl-L-methionine + hydrogenphosphate + Diphosphate  (cytosol)
   Genes: HMPREF0018_RS08735

7. L-methionine-S-oxide reductase, reversible (METSOXR1r), EC 1.8.4.13, 1.8.4.14
   L-Methionine Sulfoxide + Reduced thioredoxin <-> Water + L-methionine + Oxidized thioredoxin  (cytosol)
   Genes: HMPREF0018_RS10795

8. 3-Mercaptopyruvate:Cyanide Sulfurtransferase (HMR_6515), EC 2.8.1.2
   3-mercaptopyruvate + Sulfite -> Pyruvate + thiosulfate(2-)  (cytosol)
   Genes: HMPREF0018_RS08695

9. 3-sulfolactate bisulfite-lyase (SLBSL)
   3-Sulfolactate <-> proton + Pyruvate + Sulfite  (cytosol)
   Genes: HMPREF0018_RS02660 or gloA

10. S-adenosylhomocysteine nucleosidase reversible (AHCYSNS_r), EC 3.2.2.9
   S-Adenosyl-L-homocysteine + Water <-> Adenine + S-Ribosyl-L-homocysteine  (cytosol)
   Genes: HMPREF0018_RS13625 and HMPREF0018_RS13625

11. homoserine O-succinyltransferase (HSST), EC 2.3.1.46
   L-homoserine + Succinyl-CoA -> Coenzyme A + O-Succinyl-L-homoserine  (cytosol)
   Genes: 575589.3.2099.peg

12. O-succinylhomoserine lyase (H2S), irreversible (SHSL2), EC 4.2.99.9
   Hydrogen sulfide + O-Succinyl-L-homoserine -> proton + L-homocysteine + Succinate  (cytosol)
   Genes: HMPREF0018_RS12465 or HMPREF0018_RS09400 or WP_005020131.1

13. 3-Mercaptolactate:NAD+ Oxidoreductase (MCLOR), EC 1.1.1.27
   3-Mercaptolactate + Nicotinamide adenine dinucleotide <-> proton + 3-mercaptopyruvate + Nicotinamide adenine dinucleotide - reduced  (cytosol)
   Genes: HMPREF0018_RS06680

14. 3-Mercaptopyruvate Sulfurtransferase (MCPST), EC 2.8.1.2
   hydrogen cyanide + 3-mercaptopyruvate -> proton + Pyruvate + thiocyanate  (cytosol)
   Genes: HMPREF0018_RS08695

15. RE3009C
   Phosphoadenosine phosphosulfate + Reduced thioredoxin -> 2 proton + adenosine 3,5-bismonophosphate(4-) + Sulfite + Oxidized thioredoxin  (cytosol)
   Genes: HMPREF0018_RS04680 and HMPREF0018_RS04680

16. Serine acetyltransferase (EC 2.3.1.30) (SERATi)
   Acetyl-CoA + L-serine -> O-Acetyl-L-serine + Coenzyme A  (cytosol)
   Genes: 575589.3.1236_1.peg or 575589.3.2676_3.peg

17. cysteine synthase (CYSS), EC 2.5.1.47
   O-Acetyl-L-serine + Hydrogen sulfide -> Acetate + L-cysteine + proton  (cytosol)
   Genes: 575589.3.2188_7.peg

18. Cysteine Desulfhydrase (CYSDS), EC 4.4.1.1
   L-cysteine + Water -> Hydrogen sulfide + Ammonium + Pyruvate  (cytosol)
   Genes: WP_005018326.1 or HMPREF0018_RS11920